BiGGr 562_54032: Arginine and Proline Metabolism
Organism: Escherichia coli (genome 562.54032)
39 reactions and 41 genes.

reaction | equation | compartment | EC | gene rule | PMID
acetylornithine deacetylase | N(2)-acetyl-L-ornithine + H2O -> acetate + L-ornithinium(1+) | cytosol | 3.5.1.14, 3.5.1.16 | HKJMPFOO_03891 | -
ornithine carbamoyltransferase | carbamoyl phosphate(2-) + L-ornithinium(1+) <-> L-citrulline + hydron + phosphate | cytosol | - | HKJMPFOO_04209 or HKJMPFOO_04209 | -
argininosuccinate synthase | L-aspartate(1-) + ATP(4-) + L-citrulline -> adenosine 5'-monophosphate(2-) + (N(omega)-L-arginino)succinate(1-) + hydron + diphosphate(3-) | cytosol | 6.3.4.5 | HKJMPFOO_03085 | -
argininosuccinate lyase | (N(omega)-L-arginino)succinate(1-) <-> L-argininium(1+) + fumarate(2-) | cytosol | 4.3.2.1 | HKJMPFOO_03894 | -
arginine decarboxylase | L-argininium(1+) + hydron -> agmatinium(2+) + CO2 | cytosol | 4.1.1.19 | HKJMPFOO_04071 | -
agmatinase | agmatinium(2+) + H2O -> 1,4-butanediammonium + carbamimidic acid | cytosol | 3.5.3.11 | HKJMPFOO_02797 | -
Putrescine Transaminase | 2-oxoglutarate(2-) + 1,4-butanediammonium -> 4-ammoniobutanal + L-glutamate(1-) | cytosol | 2.6.1.29, 2.6.1.82 | HKJMPFOO_02991 | -
Aminobutyraldehyde dehydrogenase | 4-ammoniobutanal + H2O + NAD(1-) -> gamma-aminobutyric acid + 2 hydron + NADH(2-) | cytosol | 1.2.1.-, 1.2.1.19, 1.2.1.3 | HKJMPFOO_01346 | -
4-aminobutyrate transaminase | gamma-aminobutyric acid + 2-oxoglutarate(2-) -> L-glutamate(1-) + 4-oxobutanoate | cytosol | 2.6.1.19 | HKJMPFOO_02522 or HKJMPFOO_01230 | -
acetylornithine transaminase | N(2)-acetyl-L-ornithine + 2-oxoglutarate(2-) <-> 2-acetamido-5-oxopentanoate + L-glutamate(1-) | cytosol | 2.6.1.11 | HKJMPFOO_01628 or HKJMPFOO_03276 or HKJMPFOO_02522 or HKJMPFOO_01230 | -
N-acetyl-g-glutamyl-phosphate reductase | 2-acetamido-5-oxopentanoate + NADP(3-) + phosphate <-> N-acetyl-L-gamma-glutamyl phosphate(3-) + hydron + NADPH(4-) | cytosol | 1.2.1.38 | HKJMPFOO_03892 | -
glutamate-5-semialdehyde dehydrogenase | L-gamma-glutamyl phosphate(2-) + hydron + NADPH(4-) -> L-glutamic 5-semialdehyde zwitterion + NADP(3-) + phosphate | cytosol | 1.2.1.41 | HKJMPFOO_00090 | -
L-glutamate 5-semialdehyde dehydratase (spontaneous) | L-glutamic 5-semialdehyde zwitterion -> H2O + hydron + (S)-1-pyrroline-5-carboxylate | cytosol | - | GAP | -
adenosylmethionine decarboxylase | (S)-S-adenosyl-L-methionine + hydron -> S-adenosylmethioninaminium + CO2 | cytosol | 4.1.1.50 | HKJMPFOO_04442 | -
spermidine synthase | S-adenosylmethioninaminium + 1,4-butanediammonium -> 5'-S-methyl-5'-thioadenosine + hydron + spermidine(3+) | cytosol | 2.5.1.16 | HKJMPFOO_04443 | -
methylthioadenosine nucleosidase | 5'-S-methyl-5'-thioadenosine + H2O -> S-methyl-5-thio-D-ribofuranose + adenine | cytosol | 3.2.2.16, 3.2.2.9 | HKJMPFOO_04492 | -
pyrroline-5-carboxylate reductase | 2 hydron + NADPH(4-) + (S)-1-pyrroline-5-carboxylate -> NADP(3-) + L-proline | cytosol | 1.5.1.2 | HKJMPFOO_00271 | -
succinate-semialdehyde dehydrogenase (NADP) | H2O + NADP(3-) + 4-oxobutanoate -> 2 hydron + NADPH(4-) + succinate(2-) | cytosol | 1.2.1.16, 1.2.1.79 | HKJMPFOO_01432 or HKJMPFOO_02521 | -
Succinylarginine dihydrolase | 2 H2O + 2 hydron + N(2)-(3-carboxylatopropionyl)-L-arginine(1-) -> CO2 + 2 ammonium + N(2)-succinyl-L-ornithinate(1-) | cytosol | 3.5.3.23 | HKJMPFOO_01625 | -
Succinylornithine transaminase | 2-oxoglutarate(2-) + N(2)-succinyl-L-ornithinate(1-) -> L-glutamate(1-) + N-succinyl-L-glutamic 5-semialdehyde(2-) | cytosol | 2.6.1.81 | HKJMPFOO_01628 | -
glutamate 5-kinase | ATP(4-) + L-glutamate(1-) -> ADP(3-) + L-gamma-glutamyl phosphate(2-) | cytosol | 2.7.2.11 | HKJMPFOO_04841 | -
N-acetylglutamate synthase | acetyl-CoA(4-) + L-glutamate(1-) -> N-acetyl-L-glutamate(2-) + coenzyme A(4-) + hydron | cytosol | 2.3.1.1 | HKJMPFOO_02676 | -
acetylglutamate kinase | N-acetyl-L-glutamate(2-) + ATP(4-) -> N-acetyl-L-gamma-glutamyl phosphate(3-) + ADP(3-) | cytosol | 2.7.2.8 | HKJMPFOO_03893 | -
Ornithine Decarboxylase | hydron + L-ornithinium(1+) -> CO2 + 1,4-butanediammonium | cytosol | 4.1.1.17 | HKJMPFOO_02823 or HKJMPFOO_00569 | -
Gamma-hydroxybutyrate dehydrogenase (NADH) | hydron + NADH(2-) + 4-oxobutanoate <-> Gamma-hydroxybutyrate + NAD(1-) | cytosol | - | HKJMPFOO_03815 | -
succinate-semialdehyde dehydrogenase (NAD) | H2O + NAD(1-) + 4-oxobutanoate -> 2 hydron + NADH(2-) + succinate(2-) | cytosol | 1.2.1.16, 1.2.1.24 | HKJMPFOO_01432 | -
1-pyrroline-5-carboxylate dehydrogenase | 2 H2O + NAD(1-) + (S)-1-pyrroline-5-carboxylate -> L-glutamate(1-) + hydron + NADH(2-) | cytosol | 1.2.1.88, 1.5.1.12 | HKJMPFOO_00942 | -
Succinylglutamic semialdehyde dehydrogenase | H2O + NAD(1-) + N-succinyl-L-glutamic 5-semialdehyde(2-) -> 2 hydron + NADH(2-) + N-(3-carboxylatopropanoyl)-L-glutamate(3-) | cytosol | 1.2.1.71 | HKJMPFOO_01626 | -
Succinylglutamate desuccinylase | H2O + N-(3-carboxylatopropanoyl)-L-glutamate(3-) -> L-glutamate(1-) + succinate(2-) | cytosol | 3.5.1.96 | HKJMPFOO_01624 | -
Proline dehydrogenase (q8) | L-proline + ubiquinone-8 -> hydron + (S)-1-pyrroline-5-carboxylate + ubiquinol-8 | cytosol | - | HKJMPFOO_00942 | -
Glutathionylspermidine synthetase | ATP(4-) + glutathionate(1-) + spermidine(3+) -> ADP(3-) + glutathionylspermidinium(2+) + hydron + phosphate | cytosol | 6.3.1.8, 6.3.1.9 | HKJMPFOO_02862 | -
Glutathionylspermidine amidase | glutathionylspermidinium(2+) + H2O -> glutathionate(1-) + spermidine(3+) | cytosol | 3.5.1.-, 3.5.1.78 | HKJMPFOO_02862 | -
Spermidine acetyltransferase | acetyl-CoA(4-) + spermidine(3+) -> N(1)-acetylspermidinium(2+) + coenzyme A(4-) + hydron | cytosol | 2.3.1.57 | HKJMPFOO_01459 | -
Spermidine acetyltransferase (N8) | acetyl-CoA(4-) + spermidine(3+) -> coenzyme A(4-) + hydron + N(8)-acetylspermidinium(2+) | cytosol | 2.3.1.57, 2.6.1.29 | HKJMPFOO_01459 | -
aminopropylcadaverine synthase | cadaverine(2+) + S-adenosylmethioninaminium -> 5'-S-methyl-5'-thioadenosine + hydron + aminopropylcadaverine(3+) | cytosol | 2.5.1, 2.5.1.16 | HKJMPFOO_04443 | -
Arginine succinyltransferase | L-argininium(1+) + succinyl-CoA(5-) -> coenzyme A(4-) + hydron + N(2)-(3-carboxylatopropionyl)-L-arginine(1-) | cytosol | 2.3.1.109 | HKJMPFOO_01627 | -
carbamoyl-phosphate synthase (glutamine-hydrolysing) | 2 ATP(4-) + L-glutamine + hydrogencarbonate + H2O -> 2 ADP(3-) + carbamoyl phosphate(2-) + L-glutamate(1-) + 2 hydron + phosphate | cytosol | 6.3.5.5 | HKJMPFOO_04357 and HKJMPFOO_04358 | -
arginine decarboxylase | L-argininium(1+) + hydron -> agmatinium(2+) + CO2 | periplasm | 4.1.1.19 | HKJMPFOO_02798 | -
aminopeptidase (pro-gly) | H2O + L-prolinylglycine zwitterion -> glycine + L-proline | cytosol | - | HKJMPFOO_02416 or HKJMPFOO_00859 or HKJMPFOO_04215 or HKJMPFOO_00079 | -

Genes: HKJMPFOO_00090, HKJMPFOO_02991, HKJMPFOO_02522, HKJMPFOO_01230, HKJMPFOO_01432, HKJMPFOO_04442, HKJMPFOO_02797, HKJMPFOO_04071, HKJMPFOO_03085, HKJMPFOO_03892, HKJMPFOO_04443, HKJMPFOO_03891, HKJMPFOO_01627, HKJMPFOO_01624, HKJMPFOO_02862, HKJMPFOO_00942, HKJMPFOO_01459, HKJMPFOO_00271, HKJMPFOO_04209, HKJMPFOO_01628, HKJMPFOO_01626, HKJMPFOO_03276, HKJMPFOO_03894, HKJMPFOO_04357, HKJMPFOO_04358, HKJMPFOO_04841, HKJMPFOO_02521, HKJMPFOO_02798, HKJMPFOO_03893, HKJMPFOO_01625, HKJMPFOO_01346, HKJMPFOO_04492, HKJMPFOO_02676, HKJMPFOO_02823, HKJMPFOO_00569, HKJMPFOO_02416, HKJMPFOO_00859, HKJMPFOO_04215, HKJMPFOO_00079, HKJMPFOO_03815, GAP